Glycine, serine, alanine, and threonine metabolism in Haemophilus influenzae Rd KW20
Subsystem of AGORA2 Haemophilus influenzae Rd KW20, a genome-scale metabolic model of Haemophilus influenzae Rd KW20, version 2.01. It holds 13 reactions and 12 genes.
Reactions are grouped by the subsystem they have in other AGORA2 strains.

- L-aspartate + ATP => 4-Phospho-L-aspartate + ADP in the cytoplasm. aspartate kinase, irreversible, encoded by 71421.8.90.peg.
- L-Aspartate 4-semialdehyde + NADP+ + phosphate <=> 4-Phospho-L-aspartate + H+ + NADPH in the cytoplasm. aspartate-semialdehyde dehydrogenase (EC 1.2.1.11), encoded by 71421.8.1490_2.peg or 71421.8.675_2.peg. MetaNetX MNXR832.
- Choline sulfate + H2O => Choline + H+ + sulfate in the cytoplasm. Choline sulfate sulfohydrolase (EC 3.1.6.6), encoded by HI1316. MetaNetX MNXR1156.
- Dihydrolipolprotein + NAD+ => H+ + Lipoylprotein + NADH in the cytoplasm. glycine-cleavage complex (EC 1.8.1.4), encoded by HI1231. MetaNetX MNXR2572.
- L-homoserine + NAD+ <=> L-Aspartate 4-semialdehyde + H+ + NADH in the cytoplasm. homoserine dehydrogenase (NADH) (EC 1.1.1.3), encoded by 71421.8.90_1.peg. MetaNetX MNXR3044.
- L-homoserine + NADP+ <=> L-Aspartate 4-semialdehyde + H+ + NADPH in the cytoplasm. homoserine dehydrogenase (NADPH) (EC 1.1.1.3), encoded by 71421.8.90.peg. MetaNetX MNXR3045.
- ATP + L-homoserine => ADP + H+ + O-phosphonato-L-homoserine(2-) in the cytoplasm. homoserine kinase (EC 2.7.1.39), encoded by 71421.8.89_6.peg. Rhea 13988; KEGG R01771; MetaNetX MNXR100737.
- H2O + O-phosphonato-L-homoserine(2-) => phosphate + L-threonine in the cytoplasm. Threonine Synthase (EC 4.2.3.1), encoded by 71421.8.88.peg. KEGG R01466; MetaNetX MNXR104846.
- L-threonine => 2-Oxobutanoate + Ammonium in the cytoplasm. L-Threonine Deaminase (EC 4.3.1.19), encoded by 71421.8.775_3.peg. KEGG R00996; MetaNetX MNXR104714.
- 3-Phospho-D-glycerate + NAD+ <=> 3-phosphonatooxypyruvate(3-) + H+ + NADH in the cytoplasm. 3-Phospho-D-glycerateNAD+ 2-oxidoreductase (EC 1.1.1.95), no gene assigned. MetaNetX MNXR4184.
- 3-phosphonatooxypyruvate(3-) + L-glutamate => 2-Oxoglutarate + O-Phospho-L-serine in the cytoplasm. Phosphoserine Transaminase (EC 2.6.1.52), encoded by 71421.8.1219_2.peg. Rhea 14332; KEGG R04173; MetaNetX MNXR103225.
- H2O + O-Phospho-L-serine => phosphate + L-serine in the cytoplasm. Phosphoserine Phosphatase (L-Serine) (EC 3.1.3.3), encoded by 71421.8.1077_4.peg. Rhea 21211; KEGG R00582; MetaNetX MNXR103260.
- L-serine + 5,6,7,8-Tetrahydrofolate <=> Glycine + H2O + 5,10-Methylenetetrahydrofolate in the cytoplasm. Glycine Hydroxymethyltransferase, Reversible (EC 2.1.2.1), encoded by 71421.8.931.peg. Rhea 15484; KEGG R00945; MetaNetX MNXR100142.

Genes: 71421.8.1490_2.peg, 71421.8.675_2.peg, 71421.8.90.peg, HI1316, HI1231, 71421.8.931.peg, 71421.8.90_1.peg, 71421.8.89_6.peg, 71421.8.1219_2.peg, 71421.8.1077_4.peg, 71421.8.775_3.peg, 71421.8.88.peg